filtered-Reactions.tbl (DriesClose/Validation-PaRMMoSaHN): even iso-branched-chain fatty acid biosynthesis
Organism: an organism or community that the file does not name
24 reactions and 9 genes.

- 2-Oxoglutarate + L-Leucine <-> L-Glutamate + 4MOP in the cytosol. L-Leucine:2-oxoglutarate aminotransferase (EC 2.6.1.42), encoded by EGBHEG_18735.
- 2-Oxoglutarate + L-Valine <-> L-Glutamate + 3-Methyl-2-oxobutanoate in the cytosol. L-Valine:2-oxoglutarate aminotransferase (EC 2.6.1.42), encoded by EGBHEG_18735.
- 2-Oxoglutarate + L-Isoleucine <-> L-Glutamate + 3MOP in the cytosol. L-Isoleucine:2-oxoglutarate aminotransferase (EC 2.6.1.42), encoded by EGBHEG_18735.
- H+ + NADH + But-2-enoyl-[acyl-carrier protein] -> NAD + Butyryl-ACP in the cytosol. Butyryl-[acyl-carrier protein]:malonyl-CoA C-acyltransferase(decarboxylating, oxoacyl- and enoyl-reducing) (EC 1.3.1.9), encoded by EGBHEG_01665 or EGBHEG_01720.
- H+ + Butyryl-ACP + Malonyl-acyl-carrierprotein- -> CO2 + 3-Oxohexanoyl-[acp] + ACP in the cytosol. butyryl-[acyl-carrier protein]:malonyl-[acyl-carrier-protein] C-acyltransferase (decarboxylating) (EC 2.3.1.179, 2.3.1.41), encoded by EGBHEG_01720 or EGBHEG_11405 or EGBHEG_18875 or EGBHEG_18895 or EGBHEG_25505 or EGBHEG_25510 or EGBHEG_25580.
- H+ + NADH + (2E)-Tetradecenoyl-[acp] -> NAD + Myristoyl-ACP in the cytosol. Tetradecanoyl-[acyl-carrier protein]:malonyl-CoA C-acyltransferase(decarboxylating, oxoacyl- and enoyl-reducing) (EC 1.3.1.9), encoded by EGBHEG_01665 or EGBHEG_01720.
- H+ + Myristoyl-ACP + Malonyl-acyl-carrierprotein- -> CO2 + 3-oxohexadecanoyl-acp + ACP in the cytosol. Tetradecanoyl-[acyl-carrier protein]:malonyl-[acyl-carrier-protein] C-acyltransferase (decarboxylating) (EC 2.3.1.179, 2.3.1.41), encoded by EGBHEG_01720 or EGBHEG_11405 or EGBHEG_18875 or EGBHEG_18895 or EGBHEG_25505 or EGBHEG_25510 or EGBHEG_25580.
- H+ + NADH + (2E)-Dodecenoyl-[acp] -> NAD + Dodecanoyl-ACP in the cytosol. Dodecanoyl-[acyl-carrier protein]:malonyl-CoA C-acyltransferase(decarboxylating, oxoacyl- and enoyl-reducing) (EC 1.3.1.9), encoded by EGBHEG_01665 or EGBHEG_01720.
- H+ + Dodecanoyl-ACP + Malonyl-acyl-carrierprotein- -> CO2 + 3-oxotetradecanoyl-acp + ACP in the cytosol. dodecanoyl-[acyl-carrier-protein]:malonyl-[acyl-carrier-protein] C-acyltransferase (decarboxylating) (EC 2.3.1.179, 2.3.1.41), encoded by EGBHEG_01720 or EGBHEG_11405 or EGBHEG_18875 or EGBHEG_18895 or EGBHEG_25505 or EGBHEG_25510 or EGBHEG_25580.
- H+ + NADH + (2E)-Octenoyl-[acp] -> NAD + Octanoyl-ACP in the cytosol. Octanoyl-[acyl-carrier protein]:malonyl-CoA C-acyltransferase(decarboxylating, oxoacyl- and enoyl-reducing) (EC 1.3.1.9), encoded by EGBHEG_01665 or EGBHEG_01720.
- H+ + Octanoyl-ACP + Malonyl-acyl-carrierprotein- -> CO2 + 3-oxodecanoyl-acp + ACP in the cytosol. Octanoyl-[acyl-carrier protein]:malonyl-[acyl-carrier-protein] C-acyltransferase (decarboxylating) (EC 2.3.1.179, 2.3.1.41), encoded by EGBHEG_01720 or EGBHEG_11405 or EGBHEG_18875 or EGBHEG_18895 or EGBHEG_25505 or EGBHEG_25510 or EGBHEG_25580.
- H+ + NADH + (2E)-Hexenoyl-[acp] -> NAD + Hexanoyl-ACP in the cytosol. Hexanoyl-[acyl-carrier protein]:malonyl-CoA C-acyltransferase(decarboxylating, oxoacyl- and enoyl-reducing) (EC 1.3.1.9), encoded by EGBHEG_01665 or EGBHEG_01720.
- H+ + Hexanoyl-ACP + Malonyl-acyl-carrierprotein- -> CO2 + 3-oxooctanoyl-acp + ACP in the cytosol. hexanoyl-[acyl-carrier protein]:malonyl-[acyl-carrier-protein] C-acyltransferase (decarboxylating) (EC 2.3.1.179, 2.3.1.41), encoded by EGBHEG_01720 or EGBHEG_11405 or EGBHEG_18875 or EGBHEG_18895 or EGBHEG_25505 or EGBHEG_25510 or EGBHEG_25580.
- H+ + NADH + (2E)-Decenoyl-[acp] -> NAD + Decanoyl-ACP in the cytosol. Decanoyl-[acyl-carrier protein]:malonyl-CoA C-acyltransferase(decarboxylating, oxoacyl- and enoyl-reducing) (EC 1.3.1.9), encoded by EGBHEG_01665 or EGBHEG_01720.
- H+ + Decanoyl-ACP + Malonyl-acyl-carrierprotein- -> CO2 + 3-oxododecanoyl-acp + ACP in the cytosol. Decanoyl-[acyl-carrier protein]:malonyl-[acyl-carrier-protein] C-acyltransferase (decarboxylating) (EC 2.3.1.179, 2.3.1.41), encoded by EGBHEG_01720 or EGBHEG_11405 or EGBHEG_18875 or EGBHEG_18895 or EGBHEG_25505 or EGBHEG_25510 or EGBHEG_25580.
- H+ + NADH + (2E)-Hexadecenoyl-[acp] -> NAD + hexadecanoyl-acp in the cytosol. Hexadecanoyl-[acyl-carrier protein]:malonyl-CoA C-acyltransferase(decarboxylating, oxoacyl- and enoyl-reducing) (EC 1.3.1.9), encoded by EGBHEG_01665 or EGBHEG_01720.
- H+ + Malonyl-acyl-carrierprotein- + Acetyl-ACP -> CO2 + Acetoacetyl-ACP + ACP in the cytosol. Acyl-[acyl-carrier-protein]:malonyl-[acyl-carrier-protein] C-acyltransferase (decarboxylating) (EC 2.3.1.179, 2.3.1.41), encoded by EGBHEG_01720 or EGBHEG_11405 or EGBHEG_18875 or EGBHEG_18895 or EGBHEG_25505 or EGBHEG_25510 or EGBHEG_25580.
- H+ + NADH + trans-2,3-Dehydroacyl-[acyl-carrier protein] -> NAD + Acyl-[acyl-carrier protein] in the cytosol. acyl-[acyl-carrier-protein]:NAD+ oxidoreductase (EC 1.3.1.9), encoded by EGBHEG_01665.
- H+ + NADH + (2E)-Octadecenoyl-[acp] -> NAD + Stearoyl-[acyl-carrier protein] in the cytosol. rxn07579 (EC 1.3.1.9), encoded by EGBHEG_01665.
- H+ + NADH + trans-3-cis-5-dodecenoyl-[acyl-carrier protein] <-> NAD + cis-dodec-5-enoyl-[acyl-carrier protein] in the cytosol. enoyl-[acyl-carrier-protein] reductase (NADH) (n-C12:1) (EC 1.3.1.9), encoded by EGBHEG_01665.
- H+ + NADH + trans-3-cis-7-myristoleoyl-[acyl-carrier protein] <-> NAD + Tetradecenoyl-ACP in the cytosol. enoyl-[acyl-carrier-protein] reductase (NADH) (n-C14:1) (EC 1.3.1.9), encoded by EGBHEG_01665.
- H+ + NADH + (2E)-Hexadecenoyl-[acp] -> NAD + Palmitoyl-ACP in the cytosol. trans hexadecenoyl-[acp] reductase (EC 1.3.1.9), encoded by EGBHEG_01665.
- H+ + NADH + trans-3-cis-9-palmitoleoyl-[acyl-carrier protein] <-> NAD + Hexadecenoyl-ACP in the cytosol. enoyl-[acyl-carrier-protein] reductase (NADH) (n-C16:1) (EC 1.3.1.9), encoded by EGBHEG_01665.
- H+ + NADH + trans-3-cis-11-vacceoyl-[acyl-carrier protein] <-> NAD + Octadecenoyl-ACP in the cytosol. enoyl-[acyl-carrier-protein] reductase (NADH) (n-C18:1) (EC 1.3.1.9), encoded by EGBHEG_01665.

Genes: EGBHEG_18735, EGBHEG_01665, EGBHEG_01720, EGBHEG_11405, EGBHEG_18875, EGBHEG_18895, EGBHEG_25505, EGBHEG_25510, EGBHEG_25580